Ustilago Maydis Genome-Scale Metabolic Model (iAMB-RWTH-Aachen/Ustilago_maydis-GEM): pentose phosphate pathway (non-oxidative branch)
Organism: Mycosarcoma maydis
5 reactions and 8 genes.

1. D-Ribose-5-phosphate ketol-isomerase, EC 5.3.1.6
   D-ribulose 5-phosphate => D-ribose 5-phosphate  (cytoplasm)
   Genes: (um04159) or (um03103)

2. 1TRANSKETO-RXN, EC 2.2.1.1
   D-ribose 5-phosphate + D-xylulose 5-phosphate => D-sedoheptulose 7-phosphate + D-glyceraldehyde 3-phosphate  (cytoplasm)
   Genes: um04967

3. Sedoheptulose-7-phosphate:D-glyceraldehyde-3-phosphate, EC 2.2.1.2
   D-glyceraldehyde 3-phosphate + D-sedoheptulose 7-phosphate => beta-D-fructofuranose 6-phosphate + D-erythrose 4-phosphate  (cytoplasm)
   Genes: (um06453) or (um04138) or (um00038)

4. 2TRANSKETO-RXN, EC 2.2.1.1
   D-erythrose 4-phosphate + D-xylulose 5-phosphate => beta-D-fructofuranose 6-phosphate + D-glyceraldehyde 3-phosphate  (cytoplasm)
   Genes: um04967

5. D-Ribulose-5-phosphate 3-epimerase, EC 5.1.3.1
   D-ribulose 5-phosphate => D-xylulose 5-phosphate  (cytoplasm)
   Genes: (um04797) or (um00304)